Cysteine and methionine metabolism in Bifidobacteriaceae bacterium NR017
Subsystem of 2021361.5 (emmamglass/bacterialvaginosis_interactions), a genome-scale metabolic model of Bifidobacteriaceae bacterium NR017. It holds 18 reactions and 16 genes.
The model file names no subsystems; reactions are grouped by the subsystem or pathway that their identifiers have in BiGG, VMH, KEGG or MetaCyc, so a group may be only a fragment of its pathway.
Gene identifiers with a prefix, such as gva:HMPREF0424_0584, appear to be sequence matches in KEGG and can belong to other species.

1. (R)-2-hydroxyacid:NAD+ oxidoreductase, EC 1.1.1.272, 1.1.1.337
   (2R)-3-Sulfolactate + NAD ⇌ 3-Sulfopyruvate + NADH + H+  (cytosol)
   Genes: gva:HMPREF0424_0584

2. L-Cysteate:2-oxoglutarate aminotransferase, EC 2.6.1.1
   L-Cysteate + 2-Oxoglutarate ⇌ L-Glutamate + 3-Sulfopyruvate  (cytosol)
   Genes: gva:HMPREF0424_1220

3. 3-Sulfino-L-Alanine:2-Oxoglutarate Aminotransferase, EC 2.6.1.1
   3-Sulfinoalanine + 2-Oxoglutarate ⇌ 3-Sulfinopyruvate + L-Glutamate  (cytosol)
   Genes: gva:HMPREF0424_1220

4. CGT, EC 2.6.1.1, 2.6.1.3
   L-Glutamate + Mercaptopyruvate ⇌ 2-Oxoglutarate + L-Cysteine  (cytosol)
   Genes: gva:HMPREF0424_1220

5. Homoserine O-Succinyltransferase, EC 2.3.1.46
   Succinyl-CoA + L-Homoserine → O-Succinyl-L-homoserine + CoA  (cytosol)
   Genes: gva:HMPREF0424_0141

6. Acetyl-CoA:L-homoserine O-acetyltransferase, EC 2.3.1.31
   Acetyl-CoA + L-Homoserine → O-Acetyl-L-homoserine + CoA  (cytosol)
   Genes: gva:HMPREF0424_0141

7. O-Acetyl-L-Homoserine:Hydrogen Sulfide S-(3-Amino-3-Carboxypropyl)Transferase, EC 2.5.1.49, 4.2.99.10
   H2S + O-Acetyl-L-homoserine → Acetate + Homocysteine  (cytosol)
   Genes: gva:HMPREF0424_0640

8. 5-Methyltetrahydrofolate:L-homocysteine S-methyltransferase, EC 2.1.1.13
   5-Methyltetrahydrofolate + Homocysteine ⇌ L-Methionine + Tetrahydrofolate  (cytosol)
   Genes: daa:AKL17_2636

9. Methionine Adenosyltransferase, EC 2.5.1.6
   H2O + ATP + L-Methionine → Phosphate + PPi + S-Adenosyl-L-methionine + H+  (cytosol)
   Genes: gva:HMPREF0424_0913

10. DNA (cytosine-5-)-methyltransferase, EC 2.1.1.37
   S-Adenosyl-L-methionine + DNA cytosine ⇌ S-Adenosyl-homocysteine + DNA 5-methylcytosine + H+  (cytosol)
   Genes: ank:AnaeK_3948

11. S-Adenosyl-L-homocysteine homocysteinylribohydrolase, EC 3.2.2.9
   H2O + S-Adenosyl-homocysteine ⇌ S-Ribosylhomocysteine + Adenine  (cytosol)
   Genes: gva:HMPREF0424_0220

12. 5'-methylthioadenosine nucleosidase, EC 3.2.2.16, 3.2.2.9
   5-Methylthioadenosine + H2O ⇌ 5-Methylthio-D-ribose + Adenine  (cytosol)
   Genes: gva:HMPREF0424_0220

13. S-(5-deoxy-D-ribos-5-yl)-L-homocysteine homocysteine-lyase[(4S)-4,5-dihydroxypentan-2,3-dione-forming], EC 4.4.1.21
   S-Ribosylhomocysteine → N-(3-Oxododecanoyl)homoserine lactone + Homocysteine  (cytosol)
   Genes: gva:HMPREF0424_1054

14. 5-Methyltetrahydropteroyltriglutamate---Homocysteine S-Methyltransferase, EC 2.1.1.14
   Homocysteine + 5-Methyltetrahydropteroyltri-L-glutamate → L-Methionine + Tetrahydropteroyltri-L-glutamate  (cytosol)
   Genes: gva:HMPREF0424_0934

15. 3-Mercaptolactate:NAD+ oxidoreductase, EC 1.1.1.27
   3-Mercaptolactate + NAD ⇌ Mercaptopyruvate + NADH + H+  (cytosol)
   Genes: gva:HMPREF0424_0663

16. Serine Acetyltransferase, EC 2.3.1.30
   Acetyl-CoA + L-Serine ⇌ CoA + O-Acetyl-L-serine  (cytosol)
   Genes: mpl:Mpal_1220 or gvh:HMPREF9231_0552

17. Cysteine Synthase, EC 2.5.1.47, 2.5.1.65
   H2S + O-Acetyl-L-serine → Acetate + L-Cysteine  (cytosol)
   Genes: gvg:HMPREF0421_21031 or pfla:Pflav_073950

18. L-Serine hydro-lyase (deaminating), EC 4.3.1.17
   L-Serine ⇌ Dehydroalanine + H2O  (cytosol)
   Genes: gva:HMPREF0424_0569